One subsystem of 32194617_MC_GEM (izzymgm/SBMLfiles_kbase), a genome-scale metabolic model of an organism or community that the file does not name: 23 reactions and 21 genes.
The model file names no subsystems; reactions are grouped by the subsystem or pathway that their identifiers have in BiGG, VMH, KEGG or MetaCyc, so a group may be only a fragment of its pathway.

reaction | equation | compartment | EC | gene rule | PMID
Iron  II  transport | Fe2+ [extracellular space] -> Fe2+ [cytosol] | several | - | SK141_RS08780 | -
Adenine transport in via proton symport | Adenine [extracellular space] + H+ [extracellular space] <-> Adenine [cytosol] + H+ [cytosol] | several | - | - | -
Guanine reversible transport via proton symport | Guanine [extracellular space] + H+ [extracellular space] -> Guanine [cytosol] + H+ [cytosol] | several | - | SK141_RS01045 | -
Pantothenate reversible transport via proton symport | H+ [extracellular space] + (R)-Pantothenate [extracellular space] <-> H+ [cytosol] + (R)-Pantothenate [cytosol] | several | - | SK141_RS03935 | -
Glycine reversible transport via proton symport | Glycine [extracellular space] + H+ [extracellular space] <-> Glycine [cytosol] + H+ [cytosol] | several | - | - | -
Glycine transport via sodium symport | Glycine [extracellular space] + Sodium [extracellular space] <-> Glycine [cytosol] + Sodium [cytosol] | several | - | SK141_RS07885 | -
L cysteine reversible transport via proton symport | L-Cysteine [extracellular space] + H+ [extracellular space] -> L-Cysteine [cytosol] + H+ [cytosol] | several | - | - | -
Nicotinic acid transport | Nicotinate [extracellular space] -> Nicotinate [cytosol] | several | - | SK141_RS03930 | -
Nicotinamide acid uptake | Nicotinamide [extracellular space] -> Nicotinamide [cytosol] | several | - | SK141_RS03930 | -
H2O transport via diffusion | H2O [extracellular space] <-> H2O [cytosol] | several | - | - | -
CO2 transporter via diffusion | CO2 [extracellular space] <-> CO2 [cytosol] | several | - | - | -
Acetate reversible transport via proton symport | Acetate [extracellular space] + H+ [extracellular space] <-> Acetate [cytosol] + H+ [cytosol] | several | - | - | -
Glycerol transport via channel | Glycerol [cytosol] <-> Glycerol [extracellular space] | several | - | SK141_RS09140 or SK141_RS05705 | -
Biotin uptake | Biotin [extracellular space] + H+ [extracellular space] -> Biotin [cytosol] + H+ [cytosol] | several | - | SK141_RS03140 | -
Ethanol reversible transport | Ethanol [extracellular space] <-> Ethanol [cytosol] | several | - | - | -
Choline transport via proton symport | Choline [extracellular space] + H+ [extracellular space] <-> Choline [cytosol] + H+ [cytosol] | several | - | SK141_RS04760 | -
N-acetyl-D-mannosamine transport via PTS | N-Acetyl-D-mannosamine [extracellular space] + Phosphoenolpyruvate [cytosol] -> N-Acetyl-D-mannosamine 6-phosphate [cytosol] + Pyruvate [cytosol] | several | - | - | -
O2 transport  diffusion | O2 [extracellular space] -> O2 [cytosol] | several | - | - | -
Maltotetraose transport via ABC system | ATP [cytosol] + H2O [cytosol] + Maltotetraose [extracellular space] -> ADP [cytosol] + H+ [cytosol] + Maltotetraose [cytosol] + Phosphate [cytosol] | several | 3.6.3 | SK141_RS07460 and SK141_RS00520 and SK141_RS00525 and SK141_RS00530 | -
Maltopentose transport via ABC system | ATP [cytosol] + H2O [cytosol] + Maltopentaose [extracellular space] -> ADP [cytosol] + H+ [cytosol] + Maltopentaose [cytosol] + Phosphate [cytosol] | several | - | SK141_RS07460 and SK141_RS00520 and SK141_RS00525 and SK141_RS00530 | -
D xylose reversible transport | D-Xylose [extracellular space] <-> D-Xylose [cytosol] | several | - | SK141_RS01025 and SK141_RS01030 and SK141_RS01035 and SK141_RS04665 and SK141_RS04670 | -
Deoxyribose transport via ABC system | ATP [cytosol] + H2O [cytosol] + Deoxyribose [extracellular space] -> ADP [cytosol] + H+ [cytosol] + Phosphate [cytosol] + Deoxyribose [cytosol] | several | - | SK141_RS03215 and SK141_RS03220 and SK141_RS03225 | -
nh4 transport | Ammonium [extracellular space] <-> Ammonium [cytosol] | several | - | - | -

Genes: SK141_RS08780, SK141_RS01045, SK141_RS03935, SK141_RS03930, SK141_RS09140, SK141_RS05705, SK141_RS03140, SK141_RS07885, SK141_RS04760, SK141_RS07460, SK141_RS00520, SK141_RS00525, SK141_RS00530, SK141_RS01025, SK141_RS01030, SK141_RS01035, SK141_RS04665, SK141_RS04670, SK141_RS03215, SK141_RS03220, SK141_RS03225

Subsystem: Transport, extracellular